AGORA2 Streptococcus pneumoniae GA17719: Nucleotide salvage pathway
Organism: Streptococcus pneumoniae GA17719
4 reactions and 4 genes.

- Adenine + 5-Phospho-alpha-D-ribose 1-diphosphate → AMP + Diphosphate in the cytosol. Adenine Phosphoribosyltransferase (EC 2.4.2.7, 2.4.2.8), encoded by CN85_RS07615. Rhea 16612; KEGG R00190; MetaNetX MNXR95482.
- Guanine + 5-Phospho-alpha-D-ribose 1-diphosphate → GMP + Diphosphate in the cytosol. Guanine Phosphoribosyltransferase (EC 2.4.2.22, 2.4.2.7, 2.4.2.8), encoded by CN85_RS03325. Rhea 25427; KEGG R01229; MetaNetX MNXR100409.
- Hypoxanthine + 5-Phospho-alpha-D-ribose 1-diphosphate → IMP + Diphosphate in the cytosol. Hypoxanthine Phosphoribosyltransferase (Hypoxanthine) (EC 2.4.2.8), encoded by CN85_RS03325. Rhea 17976; KEGG R01132; MetaNetX MNXR100752.
- 5-Phospho-alpha-D-ribose 1-diphosphate + uracil → Diphosphate + UMP in the cytosol. uracil phosphoribosyltransferase (EC 2.4.2.9), encoded by CN85_RS11190 and (CN85_RS05985 or CN85_RS11190). KEGG R00966; MetaNetX MNXR105142.

Genes: CN85_RS07615, CN85_RS03325, CN85_RS11190, CN85_RS05985